Galactose metabolism in Limosilactobacillus reuteri
Subsystem of Lactobacillus reuteri strain 111b (Tjmoutinho/Lactobacillus), a genome-scale metabolic model of Limosilactobacillus reuteri. It holds 15 reactions and 10 genes.
The model file names no subsystems; reactions are grouped by the subsystem or pathway that their identifiers have in BiGG, VMH, KEGG or MetaCyc, so a group may be only a fragment of its pathway.

1. UDPglucose 4-epimerase (rxn00214_c), EC 5.1.3.2
   UDP-glucose <=> UDP-galactose  (cytosol)
   Genes: 1598_._333_._peg_._460

2. UDP-D-galactopyranose furanomutase (rxn00358_c), EC 5.4.99.9
   UDP-galactose <=> UDP-D-galacto-1,4-furanose  (cytosol)
   Genes: 1598_._333_._peg_._7

3. UTP:alpha-D-galactose-1-phosphate uridylyltransferase (rxn00355_c), EC 2.7.7.10
   UTP + D-Galactose 1-phosphate <=> PPi + UDP-galactose  (cytosol)
   Genes: 1598_._333_._peg_._2049

4. D-Galactose 6-phosphate ketol-isomerase (rxn02318_c), EC 5.3.1.26
   6-Phospho-D-galactose <=> D-Tagatose 6-phosphate  (cytosol)
   Genes: 1598_._333_._peg_._1218

5. UTP:D-Tagatose 6-phosphate 1-phosphotransferase (rxn02316_c), EC 2.7.1.11
   UTP + D-Tagatose 6-phosphate <=> UDP + H+ + D-Tagatose 1,6-biphosphate  (cytosol)
   Genes: 1598_._333_._peg_._2230 or 1598_._333_._peg_._380

6. CTP:D-Tagatose 6-phosphate 1-phosphotransferase (rxn02315_c), EC 2.7.1.11
   CTP + D-Tagatose 6-phosphate <=> H+ + CDP + D-Tagatose 1,6-biphosphate  (cytosol)
   Genes: 1598_._333_._peg_._2230 or 1598_._333_._peg_._380

7. ATP:D-tagatose-6-phosphate 1-phosphotransferase (rxn02314_c), EC 2.7.1.11, 2.7.1.144, 2.7.1.56
   ATP + D-Tagatose 6-phosphate <=> ADP + H+ + D-Tagatose 1,6-biphosphate  (cytosol)
   Genes: (1598_._333_._peg_._2230 or 1598_._333_._peg_._380) or 1598_._333_._peg_._2050

8. ITP:D-Tagatose 6-phosphate 1-phosphotransferase (rxn02317_c), EC 2.7.1.11
   ITP + D-Tagatose 6-phosphate <=> H+ + IDP + D-Tagatose 1,6-biphosphate  (cytosol)
   Genes: 1598_._333_._peg_._2230 or 1598_._333_._peg_._380

9. a-galactosidase (stachyose) (rxn02596_c), EC 3.2.1.22
   H2O + Stachyose => Galactose + Melitose  (cytosol)
   Genes: 1598_._333_._peg_._1815

10. melibiose galactohydrolase (rxn00817_c), EC 3.2.1.22
   H2O + Melibiose <=> D-Glucose + Galactose  (cytosol)
   Genes: 1598_._333_._peg_._1815

11. ATP:D-galactose 1-phosphotransferase (rxn00808_c), EC 2.7.1.6
   ATP + Galactose <=> ADP + H+ + D-Galactose 1-phosphate  (cytosol)
   Genes: 1598_._333_._peg_._2050

12. Raffinose galactohydrolase (rxn00818_c), EC 3.2.1.22
   H2O + Melitose => Sucrose + Galactose  (cytosol)
   Genes: 1598_._333_._peg_._1815

13. sucrose glucohydrolase (rxn00575_c), EC 3.2.1.10, 3.2.1.20, 3.2.1.48
   H2O + Sucrose => D-Glucose + D-Fructose  (cytosol)
   Genes: 1598_._333_._peg_._1492

14. 2-dehydro-3-deoxy-D-galactonate-6-phosphate D-glyceraldehyde-3-phosphate-lyase (pyruvate-forming) (rxn00783_c), EC 4.1.2.21, 4.1.2.55
   2-Dehydro-3-deoxy-D-galactonate 6-phosphate <=> Pyruvate + Glyceraldehyde3-phosphate  (cytosol)
   Genes: 1598_._333_._peg_._370

15. rxn03838 (rxn03838_c), EC 3.2.1.22
   H2O + Manninotriose => Galactose + Melibiose  (cytosol)
   Genes: 1598_._333_._peg_._1815

Genes: 1598_._333_._peg_._2230, 1598_._333_._peg_._380, 1598_._333_._peg_._2050, 1598_._333_._peg_._460, 1598_._333_._peg_._1492, 1598_._333_._peg_._7, 1598_._333_._peg_._1218, 1598_._333_._peg_._1815, 1598_._333_._peg_._2049, 1598_._333_._peg_._370